One subsystem of GCA_000020225.1 (dienerlab/2026_strain_course), a genome-scale metabolic model of an organism or community that the file does not name: 9 reactions and 2 genes.

- Glucose-1-phosphate ⇌ D-glucose-6-phosphate in the cytosol. alpha-D-Glucose 1-phosphate 1,6-phosphomutase (EC 5.4.2.2), encoded by CP001071_1_156.
- D-glucose-6-phosphate ⇌ D-fructose-6-phosphate in the cytosol. D-glucose-6-phosphate aldose-ketose-isomerase (EC 5.3.1.9), encoded by CP001071_1_1985.
- beta-D-Glucose 6-phosphate ⇌ D-fructose-6-phosphate in the cytosol. beta-D-Glucose 6-phosphate ketol-isomerase (EC 5.3.1.9), encoded by CP001071_1_1985.
- D-glucose-6-phosphate ⇌ beta-D-Glucose 6-phosphate in the cytosol. alpha-D-Glucose 6-phosphate ketol-isomerase (EC 5.3.1.9), encoded by CP001071_1_1985.
- Glucose-1-phosphate ⇌ beta-D-Glucose 6-phosphate in the cytosol. alpha-D-glucose 1,6-phosphomutase (EC 5.4.2.2), encoded by CP001071_1_156.
- Ribose 1-phosphate ⇌ ribose-5-phosphate in the cytosol. D-Ribose 1,5-phosphomutase (EC 5.4.2.2), encoded by CP001071_1_156.
- alpha-D-Hexose 1-phosphate ⇌ alpha-D-Hexose 6-phosphate in the cytosol. alpha-D-Hexose 1-phosphate 1,6-phosphomutase (EC 5.4.2.2), encoded by CP001071_1_156.
- Ribose 1-phosphate ⇌ alpha-D-Ribose 5-phosphate in the cytosol. D-Ribose 1,5-phosphomutase (EC 5.4.2.2), encoded by CP001071_1_156.
- 6-O-phosphonato-alpha-D-glucopyranose ⇌ 6-O-phosphonato-beta-D-fructofuranose in the cytosol. alpha-D-Glucose 6-phosphate ketol-isomerase (EC 5.3.1.9), encoded by CP001071_1_1985.

Subsystem: sucrose degradation II (sucrose synthase)